Cardiolipin Biosynthesis CL(i-14:0/18:2(9Z,11Z)/i-21:0/i-24:0) (SMP0242346, PW244098)

Organism: Homo sapiens
Category: Metabolite Pathway / Metabolic

Summary
Cardiolipin (CL) is an important component of the inner mitochondrial membrane where it constitutes about 20% of the total lipid composition. It is essential for the optimal function of numerous enzymes that are involved in mitochondrial energy metabolism (Wikipedia). Cardiolipin biosynthesis occurs mainly in the mitochondria, but there also exists an alternative synthesis route for CDP-diacylglycerol that takes place in the endoplasmic reticulum. This second route may supplement this pathway. All membrane-localized enzymes are coloured dark green in the image. First, dihydroxyacetone phosphate (or glycerone phosphate) from glycolysis is used by the cytosolic enzyme glycerol-3-phosphate dehydrogenase [NAD(+)] to synthesize sn-glycerol 3-phosphate. Second, the mitochondrial outer membrane enzyme glycerol-3-phosphate acyltransferase esterifies an acyl-group to the sn-1 position of sn-glycerol 3-phosphate to form 1-acyl-sn-glycerol 3-phosphate (lysophosphatidic acid or LPA). Third, the enzyme 1-acyl-sn-glycerol-3-phosphate acyltransferase converts LPA into phosphatidic acid (PA or 1,2-diacyl-sn-glycerol 3-phosphate) by esterifying an acyl-group to the sn-2 position of the glycerol backbone. PA is then transferred to the inner mitochondrial membrane to continue cardiolipin synthesis. Fourth, magnesium-dependent phosphatidate cytidylyltransferase catalyzes the conversion of PA into CDP-diacylglycerol. Fifth, CDP-diacylglycerol--glycerol-3-phosphate 3-phosphatidyltransferase synthesizes phosphatidylglycerophosphate (PGP). Sixth, phosphatidylglycerophosphatase and protein-tyrosine phosphatase dephosphorylates PGP to form phosphatidylglycerol (PG). Last, cardiolipin synthase catalyzes the synthesis of cardiolipin by transferring a phosphatidyl group from a second CDP-diacylglycerol to PG. It requires a divalent metal cation cofactor.

Proteins
Glycerol-3-phosphate dehydrogenase [NAD(+)], cytoplasmic (GPD1, P21695); 1-Acyl-sn-glycerol-3-phosphate acyltransferase epsilon (AGPAT5, Q9NUQ2); Phosphatidate cytidylyltransferase 2 (CDS2, O95674); CDP-diacylglycerol--glycerol-3-phosphate 3-phosphatidyltransferase, mitochondrial (PGS1, Q32NB8); Phosphatidylglycerophosphatase and protein-tyrosine phosphatase 1 (PTPMT1, Q8WUK0); Cardiolipin synthase (CRLS1, Q9UJA2); Glycerol-3-phosphate acyltransferase

Genes in the diagram
GPAM

Metabolites
(9Z,11Z)-Octadecadienoyl-CoA; CDP-DG(i-14:0/18:2(9Z,11Z)); CDP-DG(i-21:0/i-24:0); Coenzyme A; Cytidine monophosphate; Cytidine triphosphate; Dihydroxyacetone phosphate; Glycerol 3-phosphate; Hydrogen Ion; Isotetradecanoyl-CoA; LysoPA(i-14:0/0:0); NAD; NADH; PG(16:0/16:0); Phosphate; Pyrophosphate; Water

Reactions among these elements
1. Dihydroxyacetone phosphate + NADH => Glycerol 3-phosphate + NAD; catalysed by Glycerol-3-phosphate dehydrogenase [NAD(+)], cytoplasmic (GPD1)
2. Isotetradecanoyl-CoA + Glycerol 3-phosphate => Coenzyme A + LysoPA(i-14:0/0:0); catalysed by Glycerol-3-phosphate acyltransferase (GPAM)

References
PMID 16678169, PMID 21173190, PMID 22409430, PMID 16460752, PMID 24549054, PMID 7772607, PMID 14702039, PMID 17974005